A KEGG organism pathway
Organism: Selenomonas sp. oral taxon 136 (Prokaryotes > Bacteria > other Bacillota > Selenomonas)
The steps and any description are KEGG's general ones. This genome's genes are matched to them by orthology.

Reaction sequence 1
1) Chorismate => Anthranilate. Chorismate + Ammonia <=> Anthranilate + Pyruvate + H2O (R00985, EC 4.1.3.27). Catalysed by anthranilate synthase component I: AXE86_01030; anthranilate synthase component II: AXE86_01035. Alternatively: Chorismate + L-Glutamine <=> Anthranilate + Pyruvate + L-Glutamate (R00986, EC 4.1.3.27). Catalysed by anthranilate synthase component I: AXE86_01030; anthranilate synthase component II: AXE86_01035.
2) Anthranilate <=> N-(5-Phospho-D-ribosyl)anthranilate. N-(5-Phospho-D-ribosyl)anthranilate + Diphosphate <=> Anthranilate + 5-Phospho-alpha-D-ribose 1-diphosphate (R01073, EC 2.4.2.18). Catalysed by anthranilate phosphoribosyltransferase: AXE86_09510.
3) N-(5-Phospho-D-ribosyl)anthranilate <=> 1-(2-Carboxyphenylamino)-1-deoxy-D-ribulose 5-phosphate (R03509, EC 5.3.1.24). Catalysed by phosphoribosylanthranilate isomerase: AXE86_01295.
4) 1-(2-Carboxyphenylamino)-1-deoxy-D-ribulose 5-phosphate <=> Indoleglycerol phosphate. 1-(2-Carboxyphenylamino)-1-deoxy-D-ribulose 5-phosphate <=> Indoleglycerol phosphate + CO2 + H2O (R03508, EC 4.1.1.48). Catalysed by indole-3-glycerol phosphate synthase: AXE86_01290.
5) Indoleglycerol phosphate <=> L-Tryptophan. L-Serine + Indoleglycerol phosphate <=> L-Tryptophan + D-Glyceraldehyde 3-phosphate + H2O (R02722, EC 4.2.1.20). Catalysed by tryptophan synthase alpha chain: AXE86_01280; tryptophan synthase beta chain: AXE86_01285.

Reaction sequence 2
1) Chorismate <=> Prephenate (R01715, EC 5.4.99.5). Catalysed by chorismate mutase: AXE86_02685.
2) Prephenate => Phenylpyruvate. Prephenate <=> Phenylpyruvate + H2O + CO2 (R01373, EC 4.2.1.51). Catalysed by prephenate dehydratase: AXE86_04275.
3) Phenylpyruvate <=> L-Phenylalanine. L-Phenylalanine + 2-Oxoglutarate <=> Phenylpyruvate + L-Glutamate (R00694, EC 2.6.1.1, 2.6.1.9). Catalysed by histidinol-phosphate aminotransferase: AXE86_11240; aspartate aminotransferase: AXE86_01630.

Reaction sequence 3
1) Chorismate <=> Prephenate. Reaction R01715 (AXE86_02685), as in step 1 of reaction sequence 2.
2) Prephenate <=> 3-(4-Hydroxyphenyl)pyruvate. Prephenate + NAD+ <=> 3-(4-Hydroxyphenyl)pyruvate + CO2 + NADH + H+ (R01728, EC 1.3.1.12). Catalysed by prephenate dehydrogenase: AXE86_09945.
3) 3-(4-Hydroxyphenyl)pyruvate <=> L-Tyrosine. L-Tyrosine + 2-Oxoglutarate <=> 3-(4-Hydroxyphenyl)pyruvate + L-Glutamate (R00734, EC 2.6.1.1, 2.6.1.9). Catalysed by histidinol-phosphate aminotransferase: AXE86_11240; aspartate aminotransferase: AXE86_01630.

Reaction sequence 4 (genes listed for only part of it)
1) Phosphoenolpyruvate + D-Erythrose 4-phosphate => 2-Dehydro-3-deoxy-D-arabino-heptonate 7-phosphate. Phosphoenolpyruvate + D-Erythrose 4-phosphate + H2O <=> 2-Dehydro-3-deoxy-D-arabino-heptonate 7-phosphate + Orthophosphate (R01826, EC 2.5.1.54). Catalysed by 3-deoxy-7-phosphoheptulonate synthase: AXE86_04270, AXE86_09940.
2) 2-Dehydro-3-deoxy-D-arabino-heptonate 7-phosphate => 3-Dehydroquinate. 2-Dehydro-3-deoxy-D-arabino-heptonate 7-phosphate <=> 3-Dehydroquinate + Orthophosphate (R03083, EC 4.2.3.4). Catalysed by 3-dehydroquinate synthase: AXE86_08690.
3) 3-Dehydroquinate <=> 3-Dehydroshikimate. 3-Dehydroquinate <=> 3-Dehydroshikimate + H2O (R03084, EC 4.2.1.10). Catalysed by 3-dehydroquinate dehydratase II: AXE86_10280.
4) 3-Dehydroshikimate <=> Shikimate. Reaction R02413. No gene is listed for this step.
5) Shikimate => Shikimate 3-phosphate. ATP + Shikimate <=> ADP + Shikimate 3-phosphate (R02412, EC 2.7.1.71). Catalysed by shikimate kinase: AXE86_08685.
6) Shikimate 3-phosphate <=> 5-O-(1-Carboxyvinyl)-3-phosphoshikimate. Phosphoenolpyruvate + Shikimate 3-phosphate <=> Orthophosphate + 5-O-(1-Carboxyvinyl)-3-phosphoshikimate (R03460, EC 2.5.1.19). Catalysed by 3-phosphoshikimate 1-carboxyvinyltransferase: AXE86_10950.
7) 5-O-(1-Carboxyvinyl)-3-phosphoshikimate => Chorismate. 5-O-(1-Carboxyvinyl)-3-phosphoshikimate <=> Chorismate + Orthophosphate (R01714, EC 4.2.3.5). Catalysed by chorismate synthase: AXE86_08680.

Further reactions
* L-Arogenate => L-Phenylalanine. L-Arogenate <=> L-Phenylalanine + H2O + CO2 (R00691, EC 4.2.1.51). Catalysed by prephenate dehydratase: AXE86_04275.
* Indoleglycerol phosphate <=> Indole. Indoleglycerol phosphate <=> Indole + D-Glyceraldehyde 3-phosphate (R02340, EC 4.2.1.20). Catalysed by tryptophan synthase alpha chain: AXE86_01280; tryptophan synthase beta chain: AXE86_01285.
* Indole => L-Tryptophan. L-Serine + Indole <=> L-Tryptophan + H2O (R00674, EC 4.2.1.20). Catalysed by tryptophan synthase alpha chain: AXE86_01280; tryptophan synthase beta chain: AXE86_01285.

Name of this pathway: Phenylalanine, tyrosine and tryptophan biosynthesis - Selenomonas sp. oral taxon 136
KEGG pathway selo00400
Class: Metabolism > Amino acid metabolism

Modules complete in this genome
* Tryptophan biosynthesis, chorismate => tryptophan (M00023)
* Phenylalanine biosynthesis, chorismate => phenylpyruvate => phenylalanine (M00024)
* Tyrosine biosynthesis, chorismate => HPP => tyrosine (M00025)
